Cardiolipin Biosynthesis CL(12:0/16:1(11Z)/16:1(9Z)/18:1(9Z)) (SMP0006514, PW007312)

Organism: Saccharomyces cerevisiae
Category: Metabolite Pathway / Metabolic

Reactions:
1. Hydrogen Ion + Glycerone phosphate + NADPH => NADP + Glycerol 3-phosphate
2. (2E)-Hexadecenoyl-CoA + Glycerol 3-phosphate => Coenzyme A + 1-palmitoylglycerol 3-phosphate; catalyst: Glycerol-3-phosphate O-acyltransferase (GPT2, SCT1)
3. Palmityl-CoA + 1-palmitoylglycerol 3-phosphate => Coenzyme A + PA(12:0/16:1(11Z)); catalyst: oleoyl-CoA: lysophosphatidate acyltransferase (LOA1, ALE1, TGL4, SLC1, TGL5)
4. Transport: PA(12:0/16:1(11Z)) [Mitochondrial Outer Membrane] => PA(12:0/16:1(11Z)) [Inner Membrane]; transporter: Ups1/Mdm35p heterodimer (UPS1, MDM35)
5. Transport: PA(12:0/16:1(11Z)) [Endoplasmic Reticulum] => PA(12:0/16:1(11Z)) [Mitochondrial Outer Membrane]; transporter: ERMES COMPLEX (MMM1, MDM12, MDM10, MDM34)
6. Cytidine triphosphate + Hydrogen Ion + PA(12:0/16:1(11Z)) => Pyrophosphate + CDP-DG(12:0/16:1(11Z)); catalyst: Phosphatidate cytidylyltransferase (CDS1, TAM41); EC 2.7.7.41
7. Glycerol 3-phosphate + CDP-DG(12:0/16:1(11Z)) => Cytidine monophosphate + PGP(16:0/16:0) + Hydrogen Ion; catalyst: CDP-diacylglycerol--glycerol-3-phosphate 3-phosphatidyltransferase (PGS1); EC 2.7.8.5
8. Water + PGP(16:0/16:0) => PG(16:0/16:0) + Phosphate; catalyst: Phosphatidylglycerophosphatase GEP4, mitochondrial (GEP4); EC 3.1.3.27
9. PG(16:0/16:0) + CDP-DG(16:1(9Z)/18:1(9Z)) => Cytidine monophosphate + Hydrogen Ion + CL(12:0/16:1(11Z)/16:1(9Z)/18:1(9Z)); catalyst: Cardiolipin synthase (CMP-forming) (CRD1); EC 2.7.8.41
10. CL(12:0/16:1(11Z)/16:1(9Z)/18:1(9Z)) => CL(12:0/16:1(11Z)/16:1(9Z)/18:1(9Z)) (the change is not specified)
11. CL(12:0/16:1(11Z)/16:1(9Z)/18:1(9Z)) => 1-MLCL(0:0/16:0/16:0/16:0); catalyst: lipase Cldp1 (CENPK1137D_3078)
12. 1-MLCL(0:0/16:0/16:0/16:0) => 2-MLCL(16:0/16:0/16:0/0:0)
13. 2-MLCL(16:0/16:0/16:0/0:0) => 2-MLCL(16:0/16:0/16:0/0:0) (the change is not specified)
14. 2-MLCL(16:0/16:0/16:0/0:0) => CL(12:0/16:1(11Z)/16:1(9Z)/18:1(9Z)); catalyst: transacylase Taz1p (CENPK1137D_1833)

Proteins:
Glycerol-3-phosphate O-acyltransferase 2 (GPT2, P36148); Glycerol-3-phosphate O-acyltransferase 1 (SCT1, P32784); acyl-CoA:lyso-phospholipid acyltransferase (ALE1, Q08548); Probable 1-acyl-sn-glycerol-3-phosphate acyltransferase (SLC1, P33333); Lipase 4 (TGL4, P36165); Lysophosphatidic acid:oleoyl-CoA acyltransferase 1 (LOA1, Q06508); Lipase 5 (TGL5, Q12043); CDP-diacylglycerol--glycerol-3-phosphate 3-phosphatidyltransferase (PGS1, P25578); Phosphatidate cytidylyltransferase, mitochondrial (TAM41, P53230); Phosphatidylglycerophosphatase GEP4, mitochondrial (GEP4, P38812); Protein UPS1, mitochondrial (UPS1, Q05776); Mitochondrial distribution and morphology protein 34 (MDM34, P53083); Phosphatidate cytidylyltransferase (CDS1, P38221); Mitochondrial distribution and morphology protein 35 (MDM35, O60200); Maintenance of mitochondrial morphology protein 1 (MMM1, P41800); Mitochondrial distribution and morphology protein 10 (MDM10, P18409); Mitochondrial distribution and morphology protein 12 (MDM12, Q92328); Cardiolipin synthase (CMP-forming) (CRD1, Q07560); lipase Cldp1 (CENPK1137D_3078, N1P9W4); transacylase Taz1p (CENPK1137D_1833, N1NWI7)

Metabolites:
(2E)-Hexadecenoyl-CoA; 1-MLCL(0:0/16:0/16:0/16:0); 1-palmitoylglycerol 3-phosphate; 2-MLCL(16:0/16:0/16:0/0:0); CDP-DG(12:0/16:1(11Z)); CDP-DG(16:1(9Z)/18:1(9Z)); CL(12:0/16:1(11Z)/16:1(9Z)/18:1(9Z)); Coenzyme A; Cytidine monophosphate; Cytidine triphosphate; Glycerol 3-phosphate; Glycerone phosphate; Hydrogen Ion; NADP; NADPH; PA(12:0/16:1(11Z)); PG(16:0/16:0); PGP(16:0/16:0); Palmityl-CoA; Phosphate; Pyrophosphate; Water

Summary:
The biosynthesis of cardiolipin (CL) begins in the endoplasmic reticulum. Glycerone phosphate interacts with an NADPH resulting in the release of NADP and glycerol 3-phosphate. Glycerol 3-phosphate reacts with glycerol-3-phosphate O-acyltransferase resulting in the release of 1-acyl-sn-glycerol 3-phosphate (lysophosphatidic acid or LysoPA). The resulting compound reacts with an acyl-CoA via lysophosphatidate acyltransferase, resulting in the release of a phosphatidic acid (PA or 1,2-diacyl-sn-glycerol 3-phosphate). Phosphatidic acid is transported to the mitochondrial outer membrane. Once in, it gets transported into the mitochondrial inner membrane. The phosphatidic acid reacts with cytidine triphosphate through a phosphatidate cytidyltransferase resulting in the release of a CDP-diacylglycerol (CDP-DG). The resulting compound reacts with a glycerol 3-phosphate through a CDP-diacylglycerol-glycerol-3-phosphate 3-phosphatidyltransferase resulting in the release of cytidine monophosphate and phosphatidylglycerophosphate (PGP). PGP reacts with phosphatidylglycerophosphatase GEP4 resulting in the release of phosphatidylglycerol (PG). PG reacts with a CDP-DG through a cardiolipin synthase resulting in the release of CL and cytidine monophosphate. Cardiolipin remodelling begins with the removal of an acyl chain to form 1-monolysocardiolipin (1-MLCL) via the lipase Cld1p. This is followed by the enzyme Taz1p transferring an acyl chain from a phospholipid (e.g. phosphatidylcholine) to reform cardiolipin.

References:
PMID 8196651, PMID 7961476, PMID 15210723, PMID 7476212, PMID 8789261, PMID 9169874, PMID 11544256, PMID 8196765, PMID 24374639, PMID 7608137, PMID 1332308, PMID 8972579, PMID 8203164